pyridoxal 5'-phosphate salvage I in Nostoc punctiforme
Subsystem of Nostoc-punctiforme (paromita98/RECONSTRUCTION-OF-GENOME-SCALE-METABOLIC-MODEL), a genome-scale metabolic model of Nostoc punctiforme. It holds 9 reactions and 3 genes.

reaction | equation | compartment | EC | gene rule | PMID
rxn01249_c0: Pyridoxine:NADP+ 4-oxidoreductase | NADP + Pyridoxol ⇌ H+ + NADPH + Pyridoxal | cytosol | 1.1.1.65 | - | -
rxn00124_c0: ATP:pyridoxal 5'-phosphotransferase | ATP + Pyridoxal → H+ + ADP + Pyridoxal phosphate | cytosol | 2.7.1.35 | - | -
rxn09071_c0: pyridoxine 5'-phosphate oxidase (anaerboic | NAD + Pyridoxine phosphate ⇌ H+ + NADH + Pyridoxal phosphate | cytosol | 1.4.3.5 | NC_010628_1_7762739_7763371 | -
rxn01251_c0: Pyridoxamine:oxygen oxidoreductase (deaminating) | H2O + O2 + PM → H2O2 + NH3 + Pyridoxal | cytosol | 1.4.3.5 | NC_010628_1_7762739_7763371 | -
rxn01252_c0: Pyridoxine:oxygen oxidoreductase (deaminating) | O2 + Pyridoxol → H2O2 + Pyridoxal | cytosol | 1.1.3.12 | NC_010628_1_2493569_2492046 or NC_010628_1_6292735_6291233 or NC_010628_1_7762739_7763371 | -
rxn01396_c0: ATP:pyridoxine 5'-phosphotransferase | ATP + Pyridoxol → H+ + ADP + Pyridoxine phosphate | cytosol | 2.7.1.35 | - | -
rxn00209_c0: Pyridoxine 5-phosphate:oxygen oxidoreductase (deaminating) | O2 + Pyridoxine phosphate → H2O2 + Pyridoxal phosphate | cytosol | 1.4.3.5 | NC_010628_1_7762739_7763371 | -
rxn01807_c0: ATP:pyridoxal 5'-phosphotransferase | ATP + PM → H+ + ADP + Pyridoxamine phosphate | cytosol | 2.7.1.35 | - | -
rxn00208_c0: Pyridoxamine-5'-phosphate:oxygen oxidoreductase (deaminating) | H2O + O2 + Pyridoxamine phosphate → H2O2 + NH3 + Pyridoxal phosphate | cytosol | 1.4.3.5 | NC_010628_1_7762739_7763371 | -